One subsystem of Recon205_20150128 (opencobra/cobratoolbox), a genome-scale metabolic model of Homo sapiens: 2071 reactions and 271 genes (part 13 of 15).

1600. transport of '5,6-EET', diffusion
   5,6-EET [cytosol] ⇌ 56dura [extracellular space]
   Note: no evidence for such reaction,diffusion is assumed.

1601. transport of '8,9-EET, diffusion
   8,9-EET [cytosol] ⇌ 5aop [extracellular space]
   Note: no evidence for such reaction,diffusion is assumed.

1602. transport of '8,9-EET', active transport
   Water [cytosol] + ATP [cytosol] + 8,9-EET [cytosol] → ADP [cytosol] + proton [cytosol] + hydrogenphosphate [cytosol] + 5aop [extracellular space]
   Evidence: PMID 9831619, 5555776, 23104810
   Note: Energy required for efflux of long chain fatty acids. We surmised that E. coli already possesses the ability to secrete FFA via native drug efflux pumps or other transport machinery and sought to identify the genes responsible in this study such that they could be overexpressed to allow improved production of FFA.

1603. transport of 11,12-EET, FATP
   Water [cytosol] + ATP [cytosol] + 11,12-EET [cytosol] → ADP [cytosol] + proton [cytosol] + hydrogenphosphate [cytosol] + 5aop [extracellular space]
   Evidence: PMID 23104810
   Note: Energy involved in long chain fatty acid efflux. We surmised that E. coli already possesses the ability to secrete FFA via native drug efflux pumps or other transport machinery and sought to identify the genes responsible in this study such that they could be overexpressed to allow improved production of FFA.

1604. transport of 11,12-EET, diffusion
   11,12-EET [cytosol] ⇌ 5aop [extracellular space]
   Note: no evidence for such reaction,diffusion is assumed.

1605. transport of 14,15-EET, active transport
   Water [cytosol] + ATP [cytosol] + 14,15-EET [cytosol] → ADP [cytosol] + proton [cytosol] + hydrogenphosphate [cytosol] + 5HPET [extracellular space]
   Evidence: PMID 9831619, 5555776, 23104810
   Note: Energy required for efflux of long chain fatty acids. We surmised that E. coli already possesses the ability to secrete FFA via native drug efflux pumps or other transport machinery and sought to identify the genes responsible in this study such that they could be overexpressed to allow improved production of FFA.

1606. transport of 14,15-EET, diffusion
   14,15-EET [cytosol] ⇌ 5HPET [extracellular space]
   Note: no evidence for such reaction,diffusion is assumed.

1607. transport of '9(10)-EpOME', active transport
   Water [cytosol] + ATP [cytosol] + 9(10)-EpOME [cytosol] → ADP [cytosol] + proton [cytosol] + hydrogenphosphate [cytosol] + 5HPET [extracellular space]
   Evidence: PMID 9831619, 5555776, 23104810
   Note: Energy required for efflux of long chain fatty acids. We surmised that E. coli already possesses the ability to secrete FFA via native drug efflux pumps or other transport machinery and sought to identify the genes responsible in this study such that they could be overexpressed to allow improved production of FFA.

1608. transport of '9(10)-EpOME', diffusion
   9(10)-EpOME [cytosol] ⇌ 5HPET [extracellular space]
   Note: no evidence for such reaction,diffusion is assumed.

1609. transport of 12(13)-EpOME, FATP
   Water [cytosol] + ATP [cytosol] + 12(13)-EpOME [cytosol] → ADP [cytosol] + proton [cytosol] + hydrogenphosphate [cytosol] + 7dhchsterol [extracellular space]
   Evidence: PMID 9831619, 5555776, 23104810
   Note: Energy required for long chain fatty acid efflux. We surmised that E. coli already possesses the ability to secrete FFA via native drug efflux pumps or other transport machinery and sought to identify the genes responsible in this study such that they could be overexpressed to allow improved production of FFA

1610. transport of 12(13)-EpOME, diffusion
   12(13)-EpOME [cytosol] ⇌ 7dhchsterol [extracellular space]

1611. transport of docosahexaenoate
   Water [cytosol] + ATP [cytosol] + docosahexaenoate [cytosol] → ADP [cytosol] + proton [cytosol] + hydrogenphosphate [cytosol] + 7dhchsterol [extracellular space]
   Evidence: PMID 24653705, 9831619, 5555776, 23104810
   Note: ABC transport for very long chain fatty acids

1612. transport of 6-oxo-prostaglandin F1alpha, intracellular
   6-oxo-prostaglandin F1alpha [endoplasmic reticulum] ⇌ D-Arabitol [cytosol]
   Note: no evidence for such reaction,diffusion is assumed.

1613. transport of 12S-HHT, FATP
   Water [cytosol] + ATP [cytosol] + 12S-HHT [cytosol] → ADP [cytosol] + proton [cytosol] + hydrogenphosphate [cytosol] + xylu_L [extracellular space]
   Evidence: PMID 24653705, 9831619, 5555776, 23104810
   Note: Energy required for efflux of long chain fatty acids. We surmised that E. coli already possesses the ability to secrete FFA via native drug efflux pumps or other transport machinery and sought to identify the genes responsible in this study such that they could be overexpressed to allow improved production of FFA.

1614. transport of 12S-HHT by diffusion
   12S-HHT [cytosol] ⇌ xylu_L [extracellular space]
   Note: no evidence for such reaction,diffusion is assumed.

1615. transport of 5beta-cholestane-3alpha,7alpha,12alpha,24S,25-pentol, active transport
   Water [cytosol] + ATP [cytosol] + 5beta-cholestane-3alpha,7alpha,12alpha,24S,25-pentol [cytosol] → ADP [cytosol] + proton [cytosol] + hydrogenphosphate [cytosol] + acglu [extracellular space]
   Genes: (ABCB11) or (ABCC3) or (ABCC11)
   Note: bile acid transport by ABC transporter

1616. active transport of 8-dehydrocholesterol
   Water [cytosol] + ATP [cytosol] + 8-dehydrocholesterol [cytosol] → ADP [cytosol] + proton [cytosol] + hydrogenphosphate [cytosol] + acglu [extracellular space]
   Note: no evidence for such reaction, transport mechanism similar to cholesterol is assumed.

1617. transport of 8-dehydrocholesterol, diffusion
   8-dehydrocholesterol [cytosol] ⇌ acglu [extracellular space]

1618. transport of acetyl-alanine
   N-acetyl-L-alanine [cytosol] ⇌ acetyl-glycine [extracellular space]
   Note: no evidence for such reaction, similar transport as alanine is assumed.

1619. transport of N-acetyl-L-asparagine'
   N-acetyl-L-asparagine [cytosol] ⇌ acetyl-glycine [extracellular space]
   Note: no evidence for such reaction,diffusion is assumed.

1620. transport for beta-hydroxy-beta-methylbutyrate
   beta-hydroxy-beta-methylbutyrate [cytosol] ⇌ acetyl-glycine [extracellular space]
   Note: no evidence for such reaction,diffusion is assumed.

1621. transport of '6-trans-leukotriene B4, active transport
   Water [cytosol] + ATP [cytosol] + 6-trans-leukotriene B4 [cytosol] → ADP [cytosol] + proton [cytosol] + hydrogenphosphate [cytosol] + Acetyl-L-lysine [extracellular space]
   Evidence: PMID 7966417
   Note: The transport of leukotriene C4 (LTC4) in membrane vesicles prepared from KCP-4 cells was facilitated by an ATP-dependent pump that appeared very similar to the GS-X pump. Transport mechanism similar to LTC4 is assumed.

1622. transport of 11-cis-eicosenoate
   Water [cytosol] + ATP [cytosol] + 11-cis-eicosenoate [cytosol] → ADP [cytosol] + proton [cytosol] + hydrogenphosphate [cytosol] + Acetyl-L-lysine [extracellular space]
   Evidence: PMID 24653705, 9831619, 5555776, 23104810
   Note: ABC transport for very long chain fatty acids

1623. transport of (8Z,11Z,14Z)-eicosatrienoic acid, active transport
   Water [cytosol] + ATP [cytosol] + (8Z,11Z,14Z)-eicosatrienoic acid [cytosol] → ADP [cytosol] + proton [cytosol] + hydrogenphosphate [cytosol] + acnam [extracellular space]
   Evidence: PMID 24653705, 9831619, 5555776, 23104810
   Note: energy required for efflux of long chain fatty acids. We surmised that E. coli already possesses the ability to secrete FFA via native drug efflux pumps or other transport machinery and sought to identify the genes responsible in this study such that they could be overexpressed to allow improved production of FFA.

1624. transport of 15-hydroxy-(8Z,11Z,13E)-eicosatrienoate, active transport
   Water [cytosol] + ATP [cytosol] + 15-hydroxy-(8Z,11Z,13E)-eicosatrienoate [cytosol] → ADP [cytosol] + proton [cytosol] + hydrogenphosphate [cytosol] + acorn [extracellular space]
   Evidence: PMID 24653705, 9831619, 5555776, 23104810
   Note: Energy required for efflux of long chain fatty acids. We surmised that E. coli already possesses the ability to secrete FFA via native drug efflux pumps or other transport machinery and sought to identify the genes responsible in this study such that they could be overexpressed to allow improved production of FFA.

1625. transport of 15-hydroxy-(8Z,11Z,13E)-eicosatrienoate, diffusion
   15-hydroxy-(8Z,11Z,13E)-eicosatrienoate [cytosol] ⇌ acorn [extracellular space]
   Note: no evidence for such reaction,diffusion is assumed.

1626. transport of cis,cis-11,14-eicosadienoyl-CoA, active transport
   Water [cytosol] + ATP [cytosol] + acorn [cytosol] → ADP [cytosol] + proton [cytosol] + hydrogenphosphate [cytosol] + acetyl-threonine [extracellular space]
   Evidence: PMID 24653705, 9831619, 5555776, 23104810
   Note: energy required for efflux of long chain fatty acids. We surmised that E. coli already possesses the ability to secrete FFA via native drug efflux pumps or other transport machinery and sought to identify the genes responsible in this study such that they could be overexpressed to allow improved production of FFA.

1627. transport of cis,cis-11,14-eicosadienoyl-CoA, diffusion
   acorn [cytosol] ⇌ acetyl-threonine [extracellular space]
   Note: no evidence for such reaction,diffusion is assumed.

1628. transport of androsterone sulfate
   androsterone sulfate [cytosol] ⇌ acetyl-threonine [extracellular space]
   Evidence: PMID 20649839, 16317684
   Note: The present results demonstrate that pregnenolone sulfate (PREGS) and dehydroepiandrosterone sulfate (DHEAS) are high-affinity substrates of OSTα–OSTβ; that these two proteins are expressed in the specific brain and adrenal gland cells that are thought to be involved in steroidogenesis. organic solute and steroid transporter OSTα–OSTβ, is expressed in steroidogenic cells and that it contributes to the transport of conjugated neurosteroids. OSTα-OSTβ mediates the transport of conjugated steroids, including estrone-3 sulfate and DHEAS (Ballatori et al. 2005; Seward et al. 2003); (b) transport oc

1629. transport of 5,12,20-TriHETE, active transport
   Water [cytosol] + ATP [cytosol] + 5,12,20-TriHETE [cytosol] → ADP [cytosol] + proton [cytosol] + hydrogenphosphate [cytosol] + adpac [extracellular space]
   Evidence: PMID 7966417
   Note: The transport of leukotriene C4 (LTC4) in membrane vesicles prepared from KCP-4 cells was facilitated by an ATP-dependent pump that appeared very similar to the GS-X pump. Transport mechanism similar to LTC4 is assumed.

1630. transport of 15(S)-HEPE, active transport
   Water [cytosol] + ATP [cytosol] + 15(S)-HEPE [cytosol] → ADP [cytosol] + proton [cytosol] + hydrogenphosphate [cytosol] + adpac [extracellular space]
   Evidence: PMID 24653705, 9831619, 5555776, 23104810
   Note: Energy required for efflux of long chain fatty acids. We surmised that E. coli already possesses the ability to secrete FFA via native drug efflux pumps or other transport machinery and sought to identify the genes responsible in this study such that they could be overexpressed to allow improved production of FFA.

1631. transport of 15(S)-HEPE, diffusion
   15(S)-HEPE [cytosol] ⇌ adpac [extracellular space]
   Note: no evidence for such reaction,diffusion is assumed.

1632. transport of 'leukotriene B5', active transport
   Water [cytosol] + ATP [cytosol] + leukotriene B5 [cytosol] → ADP [cytosol] + proton [cytosol] + hydrogenphosphate [cytosol] + 2-Hydroxyadipic acid [extracellular space]
   Evidence: PMID 7966417
   Note: The transport of leukotriene C4 (LTC4) in membrane vesicles prepared from KCP-4 cells was facilitated by an ATP-dependent pump that appeared very similar to the GS-X pump. Transport mechanism similar to LTC4 is assumed.

1633. transport of 14,15-DiHETE, active transport
   Water [cytosol] + ATP [cytosol] + 14,15-DiHETE [cytosol] → ADP [cytosol] + proton [cytosol] + hydrogenphosphate [cytosol] + 2-Hydroxyadipic acid [extracellular space]
   Evidence: PMID 24653705, 9831619, 5555776, 23104810
   Note: Energy required for efflux of long chain fatty acids. We surmised that E. coli already possesses the ability to secrete FFA via native drug efflux pumps or other transport machinery and sought to identify the genes responsible in this study such that they could be overexpressed to allow improved production of FFA.

1634. transport of 14,15-DiHETE, diffusion
   14,15-DiHETE [cytosol] ⇌ 2-Hydroxyadipic acid [extracellular space]
   Note: no evidence for such reaction,diffusion is assumed.

1635. transport of Dodecanedioic acid by FATP
   Water [cytosol] + ATP [cytosol] + Dodecanedioic acid [cytosol] → ADP [cytosol] + proton [cytosol] + hydrogenphosphate [cytosol] + biliverd [extracellular space]
   Evidence: PMID 24653705, 9831619, 5555776, 23104810
   Note: ABC transport for long chain fatty acids

1636. transport of Dodecanedioic acid by diffusion
   Dodecanedioic acid [cytosol] ⇌ biliverd [extracellular space]

1637. transport of N-Formimidoyl-L-glutamate
   N-Formimidoyl-L-glutamate [cytosol] ⇌ C02356 [extracellular space]
   Note: no evidence for such reaction,diffusion is assumed.

1638. transport of galactitol'
   galactitol [cytosol] ⇌ dodecanac [extracellular space]
   Note: no evidence for such reaction,diffusion is assumed.

1639. transport of 'D-glycerate, diffusion
   D-glycerate [cytosol] ⇌ dodecanac [extracellular space]
   Evidence: PMID 9776
   Note: no evidence for such reaction, transport mechanism similar to glycerol is assumed. Glycerol appeared to be transported by two mechanisms: (i) by facilitated diffusion with permeability depending on glycerol concentration, and (ii) by an unspecific pathway, presumably representing the diffusion of individual glycerol molecules through the membrane with permeability independent of glycerol concentration.

1640. transport of glycerol-2-phosphate
   2 proton [cytosol] + h [cytosol] ⇌ 2 proton [extracellular space] + forglu [extracellular space]
   Note: no evidence found for such transport. Glycerol-2-phosphate is a charged molecule, so proton symport is suggested

1641. diffusion of 'glycolate'
   glycolate [cytosol] ⇌ HC00319 [extracellular space]
   Note: Glycolic acid (or hydroxyacetic acid) is the smallest alpha-hydroxy acid (AHA). In its pure form, glycolic acid is a colorless crystalline solid. Due to its excellent capability to penetrate skin, glycolic acid finds applications in skin care products, most often as a chemical peel. Glycolic acid is also used for tattoo removal. (HMDB00115). No evidence for such reaction, diffusion is assumed.

1642. transport of O-Propanoylcarnitine, diffusion
   Sodium [cytosol] + propionyl-carnitine [cytosol] ⇌ Sodium [extracellular space] + Propionyl-carnitine [extracellular space]
   Note: acylarnitine transport by sodium symport

1643. transport of O-Propanoylcarnitine, sodium symport
   propionyl-carnitine [cytosol] ⇌ Propionyl-carnitine [extracellular space]
   Note: acylarnitine transport by diffusion

1644. transport of hexadecanediocacid by FATP
   Water [cytosol] + ATP [cytosol] + hexadecanediocacid [cytosol] → ADP [cytosol] + proton [cytosol] + hydrogenphosphate [cytosol] + C03990 [extracellular space]
   Evidence: PMID 24653705, 9831619, 5555776, 23104810
   Note: energy involved in long chain fatty acid efflux. We surmised that E. coli already possesses the ability to secrete FFA via native drug efflux pumps or other transport machinery and sought to identify the genes responsible in this study such that they could be overexpressed to allow improved production of FFA.

1645. transport of hexadecanediocacid by diffusion
   hexadecanediocacid [cytosol] ⇌ C03990 [extracellular space]

1646. transport of homogentisate
   homogentisate [cytosol] ⇌ C03990 [extracellular space]
   Note: no evidence for such reaction,diffusion is assumed.

1647. transport of homocitrulline
   HC02149 [cytosol] ⇌ C04483 [extracellular space]
   Note: no evidence for such reaction,diffusion is assumed.

1648. 3-(3-hydroxyphenyl)propionate transport via proton symport, reversible into caco 2 cells
   proton [extracellular space] + heptadecanoyl thanolamide (C17:0) [extracellular space] ⇌ proton [cytosol] + 1-oleoylglycerol [cytosol]
   Evidence: PMID 15479001, 12663291, 12739169
   Note: It was previously reported that m-coumaric acid, m-hydroxyphenylpropionic acid (mHPP), and 3,4-dihydroxyphenylpropionic acid (DHPP) are major metabolites of ingested caffeic acid formed by gut microflora and would be transported by the monocarboxylic acid transporter (MCT).

1649. transport of hexanoate, cytosol
   Hexanoyl-CoA (n-C6:0CoA) [cytosol] ⇌ C04483 [extracellular space]

1650. transport of indole-3-acetate
   indole-3-acetate [cytosol] ⇌ hco3 [extracellular space]
   Note: no evidence for such reaction,diffusion is assumed.

1651. transport of w-carboxy leukotriene B4, active transport
   Water [cytosol] + ATP [cytosol] + hxcoa [cytosol] → ADP [cytosol] + proton [cytosol] + hydrogenphosphate [cytosol] + hco3 [extracellular space]
   Evidence: PMID 7966417
   Note: The transport of leukotriene C4 (LTC4) in membrane vesicles prepared from KCP-4 cells was facilitated by an ATP-dependent pump that appeared very similar to the GS-X pump. Transport mechanism similar to LTC4 is assumed.

1652. transport of w-hydroxyl leukotriene B4, intracellular transport
   Water [endoplasmic reticulum] + ATP [endoplasmic reticulum] + w-hydroxyl leukotriene B4 [endoplasmic reticulum] → ADP [endoplasmic reticulum] + proton [endoplasmic reticulum] + hydrogenphosphate [endoplasmic reticulum] + ind3ac [cytosol]
   Evidence: PMID 7966417
   Note: The transport of leukotriene C4 (LTC4) in membrane vesicles prepared from KCP-4 cells was facilitated by an ATP-dependent pump that appeared very similar to the GS-X pump. Transport mechanism similar to LTC4 is assumed.

1653. transport of w-hydroxyl leukotriene B4, active transport
   Water [cytosol] + ATP [cytosol] + ind3ac [cytosol] → ADP [cytosol] + proton [cytosol] + hydrogenphosphate [cytosol] + C04717 [extracellular space]
   Evidence: PMID 7966417
   Note: The transport of leukotriene C4 (LTC4) in membrane vesicles prepared from KCP-4 cells was facilitated by an ATP-dependent pump that appeared very similar to the GS-X pump. Transport mechanism similar to LTC4 is assumed.

1654. transport of L-pipecolic acid by sodium symport, extracellular
   Sodium [cytosol] + leuktrB4wcooh [cytosol] ⇌ Sodium [extracellular space] + C04805 [extracellular space]
   Evidence: PMID 7464982
   Note: D,L-[3H]pipecolic acid at a concentration of 4×10−7 M was temperature and Na+ dependent, ouabain sensitive, and revealed a two-component system with aK m =3.9±0.17×10−6 M,V max=129±6 pmol/mg protein/3 min for the “high-affinity” system and aK m =90.2±4.3×10−6 M,V max=2.45±0.19 nmol/mg protein/3 min for the “low-affinity” system. Compounds structurally related to pipecolic acid such as glycine,l-proline, 4-amino-n-butyric acid, and 5-amino-n-valeric acid showed an inhibitory effect on uptake at a concentration of 10−4 M. The demonstration of biosynthesis of pipecolic acid in mouse brain and the

1655. transport of Lathosterol, energy dependant
   Water [cytosol] + ATP [cytosol] + 5alpha-cholest-7-en-3beta-ol [cytosol] → ADP [cytosol] + proton [cytosol] + hydrogenphosphate [cytosol] + C04805 [extracellular space]
   Note: no evidence for such reaction,similar transport mechanism is assumed, as Lathosterol is cholesterol precursor.

1656. transport of Lathosterol, diffusion
   5alpha-cholest-7-en-3beta-ol [cytosol] ⇌ C04805 [extracellular space]
   Note: no evidence for such reaction,diffusion is assumed.

1657. transport of (R)-mevalonate
   (R)-mevalonate [cytosol] ⇌ C05463 [extracellular space]
   Evidence: PMID 3643925
   Note: The transport of mevalonate resembled that of other anions in that it was inhibitable by DIDS. It seems  unlikely that this transport requires gradients of K+, H', or  Na+ because the ionophores valinomycin (40), 1799 (41), and  monensin (40) had little effect on transport activity. We have  not yet determined if other ions are required for the enhanced  mevalonate uptake. Definitive proof for the expression of a  transporter (in contrast to increased cellular metabolism or  decreased mevalonate efflux) and its detailed characterization  will require uncoupling transport and metabolic processe

1658. transport of myo-inositol 1-phosphate, diffusion
   1D-myo-inositol 1-phosphate(2-) [cytosol] ⇌ C05953 [extracellular space]

1659. transport of N-acetyl-L-aspartate(2-)
   3 Sodium [cytosol] + N-acetyl-L-aspartate(2-) [cytosol] ⇌ 3 Sodium [extracellular space] + C05953 [extracellular space]
   Evidence: PMID 15836629
   Note: We investigated in the present study the transport characteristics of N-acetyl-L-aspartate in primary cultures of astrocytes from rat cerebral cortex and the involvement of NA+-coupled high-affinity carboxylate transporter NaC3 (formerly known as NaDC3) responsible for N-acetyl-L-aspartate transport. NA+-activation kinetics revealed that the NA+ to-N-acetyl-L-aspartate stoichiometry was 3 : 1 and concentration of Na+ necessary for half-maximal transport (KNA m) was 70 mm. NA+-dependent N-acetyl-L-aspartate transport was competitively inhibited by succinate with an inhibitory constant (Ki) of 1

1660. transport of N-(omega)-Hydroxyarginine, diffusion
   N-(omega)-Hydroxyarginine [cytosol] ⇌ C05953 [extracellular space]
   Note: no evidence for such reaction,diffusion is assumed.

1661. transport of 'Oxaloacetate', proton symport, EC 5.3.2.2
   proton [cytosol] + Oxaloacetate [cytosol] ⇌ proton [extracellular space] + leuktrB4woh [extracellular space]
   Evidence: PMID 10722937
   Note: I therefore point out that, if only oxaloacetate is to be transported from the mitochondrial matrix to the cytosol, then it is necessary to also make use of other carrier proteins in the inner mitochondrial membrane, namely, the dicarboxylate transporter and the phosphate transporter.

1662. transport of 'Oxaloacetate', diffusion
   Oxaloacetate [cytosol] ⇌ leuktrB4woh [extracellular space]
   Note: no evidence for such reaction,diffusion is assumed.

1663. transport of phenylacetate by diffusion
   phenylacetate [cytosol] ⇌ Linoleoyl Ethanolamide [extracellular space]
   Note: no evidence for such reaction,diffusion is assumed.

1664. transport of 'erythro-5-hydroxy-L-lysinium(1+), diffusion
   erythro-5-hydroxy-L-lysinium(1+) [cytosol] ⇌ CE1273 [extracellular space]
   Note: no evidence for such reaction,diffusion is assumed.

1665. transport of O-Phospho-L-serine, diffusion
   O-Phospho-L-serine [cytosol] ⇌ Lpipecol [extracellular space]
   Note: no evidence for such reaction,diffusion is assumed.

1666. transport of L-saccharopinate(1-), extracellular
   lthstrl [cytosol] ⇌ CE2510 [extracellular space]
   Note: no evidence for such reaction,diffusion is assumed.

1667. transport of sebacic acid by diffusion
   sebacicacid [cytosol] ⇌ CE2513 [extracellular space]
   Note: no evidence for such reaction,diffusion is assumed.

1668. transport of suberic acid by diffusion
   suberic acid [cytosol] ⇌ CE7083 [extracellular space]
   Note: no evidence for such reaction,diffusion is assumed.

1669. transport of cis-5,8-tetradecadienoic acid, active transport
   Water [cytosol] + ATP [cytosol] + 1-docosahexaenoylglycerophosphocholine [cytosol] → ADP [cytosol] + proton [cytosol] + hydrogenphosphate [cytosol] + CE7083 [extracellular space]
   Evidence: PMID 24653705, 9831619, 5555776, 23104810
   Note: energy required for efflux of long chain fatty acids. We surmised that E. coli already possesses the ability to secrete FFA via native drug efflux pumps or other transport machinery and sought to identify the genes responsible in this study such that they could be overexpressed to allow improved production of FFA.

1670. transport of cis-5,8-tetradecadienoic acid, diffusion
   1-docosahexaenoylglycerophosphocholine [cytosol] ⇌ CE7083 [extracellular space]
   Note: no evidence for such reaction,diffusion is assumed.

1671. transport of L-threonate by active transport
   Water [cytosol] + ATP [cytosol] + L-threonate [cytosol] → ADP [cytosol] + proton [cytosol] + hydrogenphosphate [cytosol] + CE7172 [extracellular space]
   Evidence: PMID 10420182
   Note: It is of interest therefore that Ortwerth et al.19 demonstrated the rapid transport of another sugar alcohol (threitol) out of the lens in vitro.

1672. transport of N6,N6,N6-Trimethyl-L-lysine, diffusion
   N6,N6,N6-Trimethyl-L-lysine [cytosol] ⇌ cortsn [extracellular space]
   Note: no evidence for such reaction,diffusion is assumed.

1673. active transport of tetradecenoate (n-C14:1)'
   Water [cytosol] + ATP [cytosol] + tetradecenoate (n-C14:1) [cytosol] → ADP [cytosol] + proton [cytosol] + hydrogenphosphate [cytosol] + 1-eicosadienoylglycerophosphocholine (delta 11,14) [extracellular space]
   Evidence: PMID 24653705, 9831619, 5555776, 23104810
   Note: transport of long chain fatty acids, energy dependant. We surmised that E. coli already possesses the ability to secrete FFA via native drug efflux pumps or other transport machinery and sought to identify the genes responsible in this study such that they could be overexpressed to allow improved production of FFA.

1674. transport of tetradecenoate (n-C14:1), diffusion
   tetradecenoate (n-C14:1) [cytosol] ⇌ 1-eicosadienoylglycerophosphocholine (delta 11,14) [extracellular space]
   Note: transport of long chain fatty acids by diffusion

1675. transport of Thromboxane B2
   Water [cytosol] + ATP [cytosol] + 1-eicosatrienoylglycerophosphocholine (delta 11, 14, 17) [cytosol] → ADP [cytosol] + proton [cytosol] + hydrogenphosphate [cytosol] + cortsn [extracellular space]
   Evidence: PMID 15070098
   Note: ATP-dependent transport of a novel thromboxane A2 receptor antagonist, [2-(4-chlorophenylsulfonylaminomethyl)indan-5-yl]acetate (Z-335) and its xenobiotic taurine conjugate (Z-335-Tau) by rat bile canalicular membrane vesicles. Thromboxane B2 transport similar to Thromboxane A2 is assumed.

1676. transport of Urocanate
   Urocanate [cytosol] ⇌ 1-didecanoylglycerophosphoethanolamine (C12:0 PE) [extracellular space]
   Note: no evidence for such reaction,diffusion is assumed.

1677. transport of acetyl isoleucine, extracellular
   1-myristoylglycerophosphocholine [cytosol] ⇌ 1-pentadecanoylglycerophosphocholine, SN1-LPC (15:0) [extracellular space]
   Note: no evidence for such reaction, diffusion is assumed.

1678. transport of acetyl leucine, extracellular
   1-octadeca-trienoylglycerophosphocholine, SN1-LPC (18:3, delta 6, 9, 12) [cytosol] ⇌ 1-Nonadecanoylglycerophosphocholine, SN1-LPC (19:0) [extracellular space]
   Note: no evidence for such reaction, diffusion is assumed.

1679. transport of acetyl homoserine,  extracellular
   1-Dihomo-Linolenoylglycerophosphocholine (20:3, delta 8, 11, 14), lysoPC a C20:3 [cytosol] ⇌ 1-eicosatetraenoylglycerophosphocholine (delta 8, 11, 14, 17), SN1-LPC (20:4) [extracellular space]
   Note: no evidence for such reaction, diffusion is assumed.

1680. transport of Phenylacetylglycine,  extracellular
   1-eicosapentenoylglycerophosphocholine (delta 5, 8, 11, 14, 17), SN1-LPC (20:5) [cytosol] ⇌ 1-docosatetraenoylglycerophosphocholine (delta 7, 10, 13, 16), SN1-LPC (22:4) [extracellular space]

1681. transport of estriol
   Water [cytosol] + ATP [cytosol] + Estriol c [cytosol] → ADP [cytosol] + proton [cytosol] + hydrogenphosphate [cytosol] + 1-docosapentenoylglycerophosphocholine (delta 7, 10, 13, 16, 19), SN1-LPC (22:5)-w3 [extracellular space]
   Note: bile constituent

1682. Phenylacetylglycine secretion into urine
   pcollg5hlys [cytosol] → 1-tridecanoylglycerophosphoethanolamine (C13:0 PE) [extracellular space]
   Evidence: PMID 19072164
   Note: AH: Phenylacetylglycine is found in human urine (PMID:19072164). Somewhat debated in human, appears to be confused with phenylacetylglutamine sometimes (HMDB).

1683. Indole uptake into the liver
   2-linoleoylglycerophosphoethanolamine [extracellular space] → 1-hexadecenoylglycerophosphoethanolamine (C16:1 PE, delta 9) [cytosol]
   Evidence: PMID 21343587
   Note: AH: Indole produced by gut bacteria in the lumen is converted to indoxyl sulfate in the liver.

1684. p-cresol uptake into the liver
   pentadecanoyl thanolamide (C15:0) [extracellular space] → 1-myristoylglycerophosphoethanolamine (C14:0 PE) [cytosol]
   Evidence: PMID 21343587
   Note: AH: p-cresol produced by gut bacteria in the lumen is converted to p-cresol sulfate in the liver.

1685. reversible transport of normete for uptake into kidney from blood circulation
   sebacid [extracellular space] ⇌ L-Normetanephrine [cytosol]

1686. reversible transport of trehalose for uptake into colonocytes
   Trehalose [extracellular space] ⇌ Trehalose [cytosol]
   Evidence: PMID 24870542
   Note: curation of Harvey. Addition of new rxns to Recon for enabling accurate whole-body physiology. Genes/proteins for the metabolic reactions occurance in the respective organ come from Human proteome data by Kim et al. Corresponding metabolites needed to be mentioned with transport reactions.

1687. reversible transport of 16alpha-Hydroxyestrone for uptake and release into organs
   16alpha-Hydroxyestrone [cytosol] ⇌ SM (d18:0/24:1), Sphingomyelin [extracellular space]
   Evidence: PMID 12065209
   Note: Modern food sources may contain substantial quantities of trehalose. Some of these include honey (0.1–1.9%), mirin (1.3–2.2%), sherries (<10–391 mg/l), brewer’s (0.01–5.0%) and baker’s yeasts (15–20%), and therefore most items made using yeast (Aso et al., 1962; Elbein, 1974; Sugimoto, 1995; Van Dijck et al., 1995). Commercially grown mushrooms can contain 8–17% (w/w) trehalose. It also occurs in invertebrates such as lobster (2.5 mg/100 ml blood), crab (1.5 mg/100 ml blood) and prawns (0.5% dw) (Elbein, 1974; Sugimoto, 1995; Miyake, unpublished data, 1997). Trehalase activity has also been fo

1688. reversible transport of Maltotetraose for uptake and release into organs
   Maltotetraose [extracellular space] ⇌ Maltotetraose [cytosol]
   Evidence: PMID 24870542
   Note: curation of Harvey. Addition of new rxns to Recon for enabling accurate whole-body physiology. Genes/proteins for the metabolic reactions occurance in the respective organ come from Human proteome data by Kim et al. Corresponding metabolites needed to be mentioned with transport reactions.

1689. reversible transport of dhbt for uptake and release into organs
   6,7-dihydrobiopterin [cytosol] ⇌ SM (d18:1/14:0), Sphingomyelin [extracellular space]
   Evidence: PMID 24870542
   Note: curation of Harvey. Addition of new rxns to Recon for enabling accurate whole-body physiology. Genes/proteins for the metabolic reactions occurance in the respective organ come from Human proteome data by Kim et al. Corresponding metabolites needed to be mentioned with transport reactions.

1690. reversible transport of thbpt for uptake and release into organs
   5,6,7,8-tetrahydrobiopterin [cytosol] ⇌ SM (d18:1/15:0), Sphingomyelin [extracellular space]
   Evidence: PMID 24870542
   Note: curation of Harvey. Addition of new rxns to Recon for enabling accurate whole-body physiology. Genes/proteins for the metabolic reactions occurance in the respective organ come from Human proteome data by Kim et al. Corresponding metabolites needed to be mentioned with transport reactions.

1691. Transport of alaargcys[e]
   proton [extracellular space] + SM (d18:1/16:0), Sphingomyelin [extracellular space] ⇌ proton [cytosol] + retinal [cytosol]
   Genes: (SLC15A1) or (SLC15A2)

1692. Transport of alaarggly[e]
   proton [extracellular space] + SM (d18:1/16:1), Sphingomyelin [extracellular space] ⇌ proton [cytosol] + retinal [cytosol]
   Genes: (SLC15A1) or (SLC15A2)

1693. Transport of alaasnleu[e]
   proton [extracellular space] + SM (d18:1/17:0), Sphingomyelin [extracellular space] ⇌ proton [cytosol] + maltttr [cytosol]
   Genes: (SLC15A1) or (SLC15A2)

1694. Transport of alaglylys[e]
   proton [extracellular space] + SM (d18:1/18:0), Sphingomyelin [extracellular space] ⇌ proton [cytosol] + maltttr [cytosol]
   Genes: (SLC15A1) or (SLC15A2)

1695. Transport of alahisala[e]
   proton [extracellular space] + SM (d18:1/18:1), Sphingomyelin [extracellular space] ⇌ proton [cytosol] + 1mncam [cytosol]
   Genes: (SLC15A1) or (SLC15A2)

1696. Transport of alalysthr[e]
   proton [extracellular space] + SM (d18:1/20:0), Sphingomyelin [extracellular space] ⇌ proton [cytosol] + 1mncam [cytosol]
   Genes: (SLC15A1) or (SLC15A2)

1697. Transport of argalaala[e]
   proton [extracellular space] + SM (d18:1/20:1), Sphingomyelin [extracellular space] ⇌ proton [cytosol] + leuleu [cytosol]
   Genes: (SLC15A1) or (SLC15A2)

1698. Transport of argalaphe[e]
   proton [extracellular space] + SM (d18:1/21:0), Sphingomyelin [extracellular space] ⇌ proton [cytosol] + leuleu [cytosol]
   Genes: (SLC15A1) or (SLC15A2)

1699. Transport of argalathr[e]
   proton [extracellular space] + SM (d18:1/22:0), Sphingomyelin [extracellular space] ⇌ proton [cytosol] + glypro [cytosol]
   Genes: (SLC15A1) or (SLC15A2)

1700. Transport of argarg[e]
   proton [extracellular space] + SM (d18:1/22:1), Sphingomyelin [extracellular space] ⇌ proton [cytosol] + glypro [cytosol]
   Genes: (SLC15A1) or (SLC15A2)

1701. Transport of argarglys[e]
   proton [extracellular space] + SM (d18:1/23:0), Sphingomyelin [extracellular space] ⇌ proton [cytosol] + progly [cytosol]
   Genes: (SLC15A1) or (SLC15A2)

1702. Transport of argargmet[e]
   proton [extracellular space] + SM (d18:0/24:0), Sphingomyelin [extracellular space] ⇌ proton [cytosol] + progly [cytosol]
   Genes: (SLC15A1) or (SLC15A2)

1703. Transport of argcysgly[e]
   proton [extracellular space] + SM (d18:0/25:0), Sphingomyelin [extracellular space] ⇌ proton [cytosol] + dhbpt [cytosol]
   Genes: (SLC15A1) or (SLC15A2)

1704. Transport of argcysser[e]
   proton [extracellular space] + Stearoyl Ethanolamide [extracellular space] ⇌ proton [cytosol] + dhbpt [cytosol]
   Genes: (SLC15A1) or (SLC15A2)

1705. Transport of arggluglu[e]
   proton [extracellular space] + subeac [extracellular space] ⇌ proton [cytosol] + thbpt [cytosol]
   Genes: (SLC15A1) or (SLC15A2)

1706. Transport of argglupro[e]
   proton [extracellular space] + cia-5,8, tetradecadienoic acid [extracellular space] ⇌ proton [cytosol] + thbpt [cytosol]
   Genes: (SLC15A1) or (SLC15A2)

1707. Transport of argglygly[e]
   proton [extracellular space] + C14:0-Ethanolamide, tetradecanoyl ethanolamide [extracellular space] ⇌ proton [cytosol] + adprib [cytosol]
   Genes: (SLC15A1) or (SLC15A2)

1708. Transport of arghisthr[e]
   proton [extracellular space] + thrnt [extracellular space] ⇌ proton [cytosol] + adprib [cytosol]
   Genes: (SLC15A1) or (SLC15A2)

1709. Transport of argleuphe[e]
   proton [extracellular space] + tmlys [extracellular space] ⇌ proton [cytosol] + itp [cytosol]
   Genes: (SLC15A1) or (SLC15A2)

1710. Transport of arglysasp[e]
   proton [extracellular space] + tridecanoyl thanolamide (C13:0) [extracellular space] ⇌ proton [cytosol] + alaargcys [cytosol]
   Genes: (SLC15A1) or (SLC15A2)

1711. Transport of argphearg[e]
   proton [extracellular space] + Thromboxane B2 [extracellular space] ⇌ proton [cytosol] + alaarggly [cytosol]
   Genes: (SLC15A1) or (SLC15A2)

1712. Transport of argpromet[e]
   proton [extracellular space] + urcan [extracellular space] ⇌ proton [cytosol] + alaasnleu [cytosol]
   Genes: (SLC15A1) or (SLC15A2)

1713. Transport of argprothr[e]
   proton [extracellular space] + wharachd [extracellular space] ⇌ proton [cytosol] + alaglylys [cytosol]
   Genes: (SLC15A1) or (SLC15A2)

1714. Transport of argserser[e]
   proton [extracellular space] + 1-Vaccenoyl-cholesterol, Cholesterol-Ester (18:1, delta 11) [extracellular space] ⇌ proton [cytosol] + alahisala [cytosol]
   Genes: (SLC15A1) or (SLC15A2)

1715. Transport of argtyrval[e]
   proton [extracellular space] + 1-Linoleoyl-cholesterol, Cholesterol-Ester (18:2, delta 9, 12) [extracellular space] ⇌ proton [cytosol] + alalysthr [cytosol]
   Genes: (SLC15A1) or (SLC15A2)

1716. Transport of argvalcys[e]
   proton [extracellular space] + 1-gamma-Linolenoyl-cholesterol, Cholesterol-Ester (18:3, delta 6, 9, 12) [extracellular space] ⇌ proton [cytosol] + argalaala [cytosol]
   Genes: (SLC15A1) or (SLC15A2)

1717. Transport of argvaltrp[e]
   proton [extracellular space] + Cholesteryl arachidonate, Cholesterol-Ester (20:4, delta 5,8,11,14) [extracellular space] ⇌ proton [cytosol] + argalaphe [cytosol]
   Genes: (SLC15A1) or (SLC15A2)

1718. Transport of asnasnarg[e]
   proton [extracellular space] + 1-timnodnoyl-cholesterol, Cholesterol-Ester (20:5, delta 5,8,11,14,17) [extracellular space] ⇌ proton [cytosol] + argalathr [cytosol]
   Genes: (SLC15A1) or (SLC15A2)

1719. Transport of asncyscys[e]
   proton [extracellular space] + Cholesteryl docosahexanoate, Cholesterol-Ester (22:6, delta 4,7,10,13,16,19) [extracellular space] ⇌ proton [cytosol] + argarg [cytosol]
   Genes: (SLC15A1) or (SLC15A2)

1720. Transport of asnmetpro[e]
   proton [extracellular space] + forglu [extracellular space] ⇌ proton [cytosol] + argarglys [cytosol]
   Genes: (SLC15A1) or (SLC15A2)

1721. Transport of asnpheasp[e]
   proton [extracellular space] + galt [extracellular space] ⇌ proton [cytosol] + argargmet [cytosol]
   Genes: (SLC15A1) or (SLC15A2)

Subsystem: Transport, extracellular